allOutput (diCenzo-GC/S_meliloti_pSymA_swapping): Fructose and mannose metabolism
Organism: an organism or community that the file does not name
8 reactions and 11 genes.
The model file names no subsystems; reactions are grouped by the subsystem or pathway that their identifiers have in BiGG, VMH, KEGG or MetaCyc, so a group may be only a fragment of its pathway.

- D-Mannose1-phosphate + GDP <=> H+ + Phosphate + GDP-mannose in the cytosol. GDP:D-mannose-1-phosphate guanylyltransferase (EC 2.7.7.22), encoded by smb21082.
- D-fructose-1-phosphate <=> Glycerone-phosphate + D-Glyceraldehyde in the cytosol. D-Fructose 1-phosphate D-glyceraldehyde-3-phosphate-lyase (EC 4.1.2.13), encoded by smb21192 or smb20199.
- L-Rhamnulose 1-phosphate <=> Glycerone-phosphate + L-Lactaldehyde in the cytosol. L-Rhamnulose-1-phosphate lactaldehyde-lyase (EC 4.1.2.19), encoded by smc02322 and smc02322.
- L-Rhamnose <=> L-Rhamnulose in the cytosol. L-Rhamnose ketol-isomerase (EC 5.3.1.14), encoded by smc02321.
- ATP + L-Rhamnulose <=> ADP + L-Rhamnulose 1-phosphate in the cytosol. ATP:L-rhamnulose 1-phosphotransferase (EC 2.7.1.5), encoded by smb20489.
- ATP + L-Rhamnulose <=> ADP + L-Rhamnulose 1-phosphate in the cytosol. ATP:L-rhamnulose 1-phosphotransferase (EC 2.7.1.5), encoded by smc03003.
- NAD + Sorbitol <=> H+ + NADH + D-Fructose in the cytosol. D-Glucitol:NAD+ 2-oxidoreductase (EC 1.1.1.124, 1.1.1.138, 1.1.1.14), encoded by sma1417 or smc02771 or smc01214.
- NAD + D-Mannitol <=> H+ + NADH + D-Fructose in the cytosol. D-Mannitol:NAD+ 2-oxidoreductase (EC 1.1.1.11, 1.1.1.124, 1.1.1.138), encoded by smc01500.